Organism: Bos taurus
Category: Metabolic

Summary
A triglyceride (TG, triacylglycerol, TAG, or triacylglyceride) is an ester derived from glycerol and three fatty acids. Triglycerides are the main constituents of body fat in humans and other animals, as well as vegetable fat. They are also present in the blood to enable the bidirectional transference of adipose fat and blood glucose from the liver, and are a major component of human skin oils (Wikipedia). De novo biosynthesis of triglycerides is also known as the phosphatidic acid pathway, and it is mainly associated with the liver and adipose tissue. All membrane-localized enzymes are coloured dark green in the image. First, dihydroxyacetone phosphate (or glycerone phosphate) from glycolysis is used by the cytosolic enzyme glycerol-3-phosphate dehydrogenase [NAD(+)] to synthesize sn-glycerol 3-phosphate. Second, the mitochondrial outer membrane enzyme glycerol-3-phosphate acyltransferase esterifies an acyl-group to the sn-1 position of sn-glycerol 3-phosphate to form 1-acyl-sn-glycerol 3-phosphate (lysophosphatidic acid or LPA). The next three steps are localized to the endoplasmic reticulum membrane. The enzyme 1-acyl-sn-glycerol-3-phosphate acyltransferase converts LPA into phosphatidic acid (1,2-diacyl-sn-glycerol 3-phosphate) by esterifying an acyl-group to the sn-2 position of the glycerol backbone. Next, magnesium-dependent phosphatidate phosphatase catalyzes the conversion of phosphatidic acid into diacylglycerol. Last, the enzyme diacylglycerol O-acyltransferase synthesizes triacylglycerol from diacylglycerol and a fatty acyl-CoA.

Proteins
Glycerol-3-phosphate dehydrogenase [NAD(+)], cytoplasmic (GPD1, Q5EA88); Dihydroxyacetone phosphate acyltransferase (GNPAT, A4IF87); Lipin 1 (LPIN1, E1BPE8); Diacylglycerol O-acyltransferase 1 (DGAT1, Q8MK44); 1-acyl-sn-glycerol-3-phosphate acyltransferase alpha (AGPAT1, Q95JH2)

Metabolites
Anteisoheptadecanoyl-CoA; Coenzyme A; DG(i-20:0/a-17:0/0:0); Dihydroxyacetone phosphate; Glycerol 3-phosphate; Hydrogen Ion; Isodocosanoyl-CoA; Isoeicosanoyl-CoA; LPA(i-20:0/0:0); NAD; NADH; PA(i-20:0/a-17:0); Phosphate; TG(i-20:0/a-17:0/i-22:0); Water

Reactions and transport
1. NADH + Dihydroxyacetone phosphate + Hydrogen Ion => NAD + Glycerol 3-phosphate; enzyme: Glycerol-3-phosphate dehydrogenase [NAD(+)], cytoplasmic (GPD1)
2. Isoeicosanoyl-CoA + Glycerol 3-phosphate => Coenzyme A + LPA(i-20:0/0:0); enzyme: Dihydroxyacetone phosphate acyltransferase (GNPAT)
3. Transport: LPA(i-20:0/0:0) [Mitochondrial Outer Membrane] => LPA(i-20:0/0:0) [Endoplasmic Reticulum Membrane]
4. Anteisoheptadecanoyl-CoA + LPA(i-20:0/0:0) => Coenzyme A + PA(i-20:0/a-17:0); enzyme: 1-acyl-sn-glycerol-3-phosphate acyltransferase alpha (AGPAT1)
5. Water + PA(i-20:0/a-17:0) => DG(i-20:0/a-17:0/0:0) + Phosphate; enzyme: Lipin 1 (LPIN1)
6. DG(i-20:0/a-17:0/0:0) + Isodocosanoyl-CoA => Coenzyme A + TG(i-20:0/a-17:0/i-22:0); enzyme: Diacylglycerol O-acyltransferase 1 (DGAT1)

Linked pathways
Glycolysis via Dihydroxyacetone phosphate

Pathway: De Novo Triacylglycerol Biosynthesis TG(i-20:0/a-17:0/i-22:0) (SMP0111191, PW112234)